Organism: Homo sapiens
Category: Metabolic

Summary
A triglyceride (TG, triacylglycerol, TAG, or triacylglyceride) is an ester derived from glycerol and three fatty acids. Triglycerides are the main constituents of body fat in humans and other animals, as well as vegetable fat. They are also present in the blood to enable the bidirectional transference of adipose fat and blood glucose from the liver, and are a major component of human skin oils. (Wikipedia) De novo biosynthesis of triglycerides is also known as the phosphatidic acid pathway, and it is mainly associated with the liver and adipose tissue. All membrane-localized enzymes are coloured dark green in the image. First, dihydroxyacetone phosphate (or glycerone phosphate) from glycolysis is used by the cytosolic enzyme glycerol-3-phosphate dehydrogenase [NAD(+)] to synthesize sn-glycerol 3-phosphate. Second, the mitochondrial outer membrane enzyme glycerol-3-phosphate acyltransferase esterifies an acyl-group to the sn-1 position of sn-glycerol 3-phosphate to form 1-acyl-sn-glycerol 3-phosphate (lysophosphatidic acid or LPA). The next three steps are localized to the endoplasmic reticulum membrane. The enzyme 1-acyl-sn-glycerol-3-phosphate acyltransferase converts LPA into phosphatidic acid (1,2-diacyl-sn-glycerol 3-phosphate) by esterifying an acyl-group to the sn-2 position of the glycerol backbone. Next, magnesium-dependent phosphatidate phosphatase catalyzes the conversion of phosphatidic acid into diacylglycerol. Last, the enzyme diacylglycerol O-acyltransferase synthesizes triacylglycerol from diacylglycerol and a fatty acyl-CoA.

Proteins
Glycerol-3-phosphate acyltransferase 1, mitochondrial (GPAM, Q9HCL2); Glycerol-3-phosphate dehydrogenase [NAD(+)], cytoplasmic (GPD1, P21695); 1-acyl-sn-glycerol-3-phosphate acyltransferase alpha (AGPAT1, Q99943); Diacylglycerol O-acyltransferase 1 (DGAT1, O75907); Phosphatidate phosphatase LPIN1 (LPIN1, Q14693)

Metabolites
Coenzyme A; DG(24:0/20:0/0:0); Dihydroxyacetone phosphate; Eicosanoyl-CoA; Glycerol 3-phosphate; Hydrogen Ion; LPA(24:0/0:0); Meadoyl-CoA; NAD; NADH; PA(24:0/20:0); Phosphate; TG(24:0/20:0/20:3(5Z,8Z,11Z)); Tetracosanoyl-CoA; Water

Reactions
1. NADH + Dihydroxyacetone phosphate + Hydrogen Ion => NAD + Glycerol 3-phosphate; catalysed by Glycerol-3-phosphate dehydrogenase [NAD(+)], cytoplasmic (GPD1)
2. Tetracosanoyl-CoA + Glycerol 3-phosphate => Coenzyme A + LPA(24:0/0:0); catalysed by Glycerol-3-phosphate acyltransferase 1, mitochondrial (GPAM)
3. Eicosanoyl-CoA + LPA(24:0/0:0) => Coenzyme A + PA(24:0/20:0); catalysed by 1-acyl-sn-glycerol-3-phosphate acyltransferase alpha (AGPAT1)
4. Water + PA(24:0/20:0) => DG(24:0/20:0/0:0) + Phosphate; catalysed by Phosphatidate phosphatase LPIN1 (LPIN1)
5. Meadoyl-CoA + DG(24:0/20:0/0:0) => Coenzyme A + TG(24:0/20:0/20:3(5Z,8Z,11Z)); catalysed by Diacylglycerol O-acyltransferase 1 (DGAT1)

Linked pathways
Glycolysis via Dihydroxyacetone phosphate

References
PMID 18238778, PMID 21873652, PMID 16214399, PMID 8944226, PMID 24549054, PMID 7772607, PMID 14702039, PMID 17974005

Pathway: De Novo Triacylglycerol Biosynthesis TG(24:0/20:0/20:3(5Z,8Z,11Z)) (SMP0020162, PW021037)